One subsystem of PR_RA_Cellulose (itsamit/BovineGut), a genome-scale metabolic model of an organism or community that the file does not name: 6 reactions and 7 genes.
The model file names no subsystems; reactions are grouped by the subsystem or pathway that their identifiers have in BiGG, VMH, KEGG or MetaCyc, so a group may be only a fragment of its pathway.

- Sedoheptulose 1,7-bisphosphate ⇌ Glycerone-phosphate + D-Erythrose4-phosphate in the c0ra. Sedoheptulose 1,7-bisphosphate D-glyceraldehyde-3-phosphate-lyase (EC 4.1.2.-, 4.1.2.13), encoded by fig|6666666.1104744.peg.2822.
- D-fructose-6-phosphate + Glyceraldehyde3-phosphate ⇌ D-Xylulose5-phosphate + D-Erythrose4-phosphate in the c0ra. D Fructose 6 phosphate D glyceraldehyde 3 phosphate glycolaldehyde transferase (EC 2.2.1.1), encoded by fig|6666666.1104744.peg.2145 or fig|6666666.1104744.peg.2146.
- H2O + Sedoheptulose 1,7-bisphosphate → Sedoheptulose7-phosphate + Phosphate in the c0ra. Sedoheptulose 1,7-bisphosphate 1-phosphohydrolase (EC 3.1.3.11, 3.1.3.37), encoded by fig|6666666.1104744.peg.1804.
- Sedoheptulose 1,7-bisphosphate ⇌ Glycerone-phosphate + D-Erythrose4-phosphate in the c0pr. Sedoheptulose 1,7-bisphosphate D-glyceraldehyde-3-phosphate-lyase (EC 4.1.2.-, 4.1.2.13), encoded by fig|6666666.670881.peg.2174.
- D-fructose-6-phosphate + Glyceraldehyde3-phosphate ⇌ D-Xylulose5-phosphate + D-Erythrose4-phosphate in the c0pr. D Fructose 6 phosphate D glyceraldehyde 3 phosphate glycolaldehyde transferase (EC 2.2.1.1), encoded by fig|6666666.670881.peg.397.
- H2O + Sedoheptulose 1,7-bisphosphate → Sedoheptulose7-phosphate + Phosphate in the c0pr. Sedoheptulose 1,7-bisphosphate 1-phosphohydrolase (EC 3.1.3.11, 3.1.3.37), encoded by fig|6666666.670881.peg.463.

Subsystem: Carbon fixation in photosynthetic organisms